Flavobacterium_sp_A33_bc77_testmultiplegenomes (TheMEMOLab/SalmonMicrobialGenomeAtlas_SMGA): Pentose phosphate pathway
Organism: an organism or community that the file does not name
12 reactions and 14 genes.

- ATP + 2-deoxy-D-ribose -> 2-deoxy-D-ribose 5-phosphate(2-) + ADP + H+ in the cytosol. Deoxyribokinase (EC 2.7.1.15), encoded by Flavobacterium_sp._A33_bc77__testmultiplegenomes.RAST.CDS.2340.
- 2-deoxy-D-ribose 5-phosphate(2-) <-> Acetaldehyde + Glyceraldehyde 3-phosphate in the cytosol. 2-Deoxy-D-ribose-5-phosphate acetaldehyde-lyase, encoded by Flavobacterium_sp._A33_bc77__testmultiplegenomes.RAST.CDS.2088.
- 2-Dehydro-3-deoxy-D-gluconate 6-phosphate <-> Glyceraldehyde 3-phosphate + Pyruvate in the cytosol. 2-dehydro-3-deoxy-D-gluconate-6-phosphate, encoded by Flavobacterium_sp._A33_bc77__testmultiplegenomes.RAST.CDS.984.
- Glyceraldehyde 3-phosphate + Sedoheptulose 7-phosphate <-> D-Erythrose 4-phosphate + D-Fructose 6-phosphate in the cytosol. Transaldolase (EC 2.2.1.2), encoded by Flavobacterium_sp._A33_bc77__testmultiplegenomes.RAST.CDS.22.
- Sedoheptulose 1,7-bisphosphate <-> Dihydroxyacetone phosphate + D-Erythrose 4-phosphate in the cytosol. Sedoheptulose 1,7-bisphosphate D-glyceraldehyde-3-phosphate-lyase (EC 4.1.2, 4.1.2.13), encoded by Flavobacterium_sp._A33_bc77__testmultiplegenomes.RAST.CDS.2984 or (Flavobacterium_sp._A33_bc77__testmultiplegenomes.RAST.CDS.327 or Flavobacterium_sp._A33_bc77__testmultiplegenomes.RAST.CDS.271).
- D-Erythrose 4-phosphate + D-xylulose 5-phosphate(2-) <-> D-Fructose 6-phosphate + Glyceraldehyde 3-phosphate in the cytosol. Transketolase (EC 2.2.1.1), encoded by (Flavobacterium_sp._A33_bc77__testmultiplegenomes.RAST.CDS.3521 or Flavobacterium_sp._A33_bc77__testmultiplegenomes.RAST.CDS.3522) or Flavobacterium_sp._A33_bc77__testmultiplegenomes.RAST.CDS.3523.
- alpha-D-Ribose 5-phosphate + D-xylulose 5-phosphate(2-) <-> Glyceraldehyde 3-phosphate + Sedoheptulose 7-phosphate in the cytosol. Transketolase (EC 2.2.1.1), encoded by (Flavobacterium_sp._A33_bc77__testmultiplegenomes.RAST.CDS.3522 or Flavobacterium_sp._A33_bc77__testmultiplegenomes.RAST.CDS.3521) or Flavobacterium_sp._A33_bc77__testmultiplegenomes.RAST.CDS.3523.
- ATP + Sedoheptulose 7-phosphate -> ADP + H+ + Sedoheptulose 1,7-bisphosphate in the cytosol. ATPSedoheptulose 7-phosphate 1-phosphotransferase (EC 2.7.1, 2.7.1.11), encoded by Flavobacterium_sp._A33_bc77__testmultiplegenomes.RAST.CDS.3942.
- ATP + D-ribose -> ADP + H+ + alpha-D-Ribose 5-phosphate in the cytosol. Ribokinase (EC 2.7.1.15), encoded by Flavobacterium_sp._A33_bc77__testmultiplegenomes.RAST.CDS.2340.
- ATP + alpha-D-Ribose 5-phosphate <-> AMP + H+ + 5-Phospho-alpha-D-ribose 1-diphosphate in the cytosol. Phosphoribosylpyrophosphate Synthetase (EC 2.7.6.1), encoded by Flavobacterium_sp._A33_bc77__testmultiplegenomes.RAST.CDS.2753.
- alpha-D-Ribose 5-phosphate <-> D-ribulose 5-phosphate(2-) in the cytosol. Ribose-5-Phosphate Isomerase (EC 5.3.1.6), encoded by Flavobacterium_sp._A33_bc77__testmultiplegenomes.RAST.CDS.2523.
- D-ribulose 5-phosphate(2-) <-> D-xylulose 5-phosphate(2-) in the cytosol. Ribulose 5-Phosphate 3-Epimerase (EC 5.1.3.1), encoded by Flavobacterium_sp._A33_bc77__testmultiplegenomes.RAST.CDS.1922.